One subsystem of AGORA 1.03 Halococcus morrhuae DSM1307, a genome-scale metabolic model of Halococcus morrhuae DSM1307: 5 reactions and 6 genes.

reaction | equation | compartment | EC | gene rule | PMID
glutamate-1-semialdehyde aminotransferase | L-Glutamate 1-semialdehyde ⇌ 5-Amino-4-oxopentanoate | cytosol | 5.4.3.8 | g.224181.CDS.347 | -
Porphobilinogen Synthase | 2 5-Amino-4-oxopentanoate → 2 Water + proton + Porphobilinogen | cytosol | 4.2.1.24 | g.224181.CDS.407 | -
Hydroxymethylbilane Synthase | Water + 4 Porphobilinogen → Hydroxymethylbilane + 4 Ammonium | cytosol | 2.5.1.61, 4.3.1.8 | g.224181.CDS.111 | -
Uroporphyrinogen-Iii Synthase | Hydroxymethylbilane → Water + Uroporphyrinogen III | cytosol | 4.2.1.75 | g.224181.CDS.951 or g.224181.CDS.896 | -
Heme O synthase | Farnesyl diphosphate + Water + Protoheme → Heme O + Diphosphate | cytosol | 2.5.1.- | g.224181.CDS.1619 | -

Genes: g.224181.CDS.347, g.224181.CDS.1619, g.224181.CDS.111, g.224181.CDS.407, g.224181.CDS.951, g.224181.CDS.896

Subsystem: Heme synthesis